De Novo Triacylglycerol Biosynthesis TG(20:0/a-15:0/i-13:0) (SMP0105598, PW106639)

Organism: Rattus norvegicus
Category: Metabolic

Reactions:
1. NADH + Dihydroxyacetone phosphate + Hydrogen Ion => NAD + Glycerol 3-phosphate; enzyme: Glycerol-3-phosphate dehydrogenase [NAD(+)], cytoplasmic (Gpd1l)
2. Eicosanoyl-CoA + Glycerol 3-phosphate => Coenzyme A + LPA(20:0/0:0); enzyme: Glycerol-3-phosphate acyltransferase 2, mitochondrial (Gpat2)
3. Transport: LPA(20:0/0:0) [Mitochondrial Outer Membrane] => LPA(20:0/0:0) [Endoplasmic Reticulum Membrane]
4. LPA(20:0/0:0) + Anteisopentadecanoyl-CoA => Coenzyme A + PA(20:0/a-15:0); enzyme: 1-acylglycerol-3-phosphate O-acyltransferase 1
5. PA(20:0/a-15:0) + Water => Phosphate + DG(20:0/a-15:0/0:0); enzyme: Lipin 2
6. Isotridecanoyl-CoA + DG(20:0/a-15:0/0:0) => Coenzyme A + TG(20:0/a-15:0/i-13:0); enzyme: Diacylglycerol O-acyltransferase (Dgat1)

Linked pathways:
Glycolysis via Dihydroxyacetone phosphate

Proteins:
Glycerol-3-phosphate dehydrogenase [NAD(+)] (Gpd1l, D3ZAP9); Glycerol-3-phosphate acyltransferase 2, mitochondrial (Gpat2, D3ZI76); 1-acylglycerol-3-phosphate O-acyltransferase 1; Lipin 2; Diacylglycerol O-acyltransferase 1 (Dgat1, Q9ERM3)

Metabolites:
Anteisopentadecanoyl-CoA; Coenzyme A; DG(20:0/a-15:0/0:0); Dihydroxyacetone phosphate; Eicosanoyl-CoA; Glycerol 3-phosphate; Hydrogen Ion; Isotridecanoyl-CoA; LPA(20:0/0:0); NAD; NADH; PA(20:0/a-15:0); Phosphate; TG(20:0/a-15:0/i-13:0); Water

Summary:
A triglyceride (TG, triacylglycerol, TAG, or triacylglyceride) is an ester derived from glycerol and three fatty acids. Triglycerides are the main constituents of body fat in humans and other animals, as well as vegetable fat. They are also present in the blood to enable the bidirectional transference of adipose fat and blood glucose from the liver, and are a major component of human skin oils (Wikipedia). De novo biosynthesis of triglycerides is also known as the phosphatidic acid pathway, and it is mainly associated with the liver and adipose tissue. All membrane-localized enzymes are coloured dark green in the image. First, dihydroxyacetone phosphate (or glycerone phosphate) from glycolysis is used by the cytosolic enzyme glycerol-3-phosphate dehydrogenase [NAD(+)] to synthesize sn-glycerol 3-phosphate. Second, the mitochondrial outer membrane enzyme glycerol-3-phosphate acyltransferase esterifies an acyl-group to the sn-1 position of sn-glycerol 3-phosphate to form 1-acyl-sn-glycerol 3-phosphate (lysophosphatidic acid or LPA). The next three steps are localized to the endoplasmic reticulum membrane. The enzyme 1-acyl-sn-glycerol-3-phosphate acyltransferase converts LPA into phosphatidic acid (1,2-diacyl-sn-glycerol 3-phosphate) by esterifying an acyl-group to the sn-2 position of the glycerol backbone. Next, magnesium-dependent phosphatidate phosphatase catalyzes the conversion of phosphatidic acid into diacylglycerol. Last, the enzyme diacylglycerol O-acyltransferase synthesizes triacylglycerol from diacylglycerol and a fatty acyl-CoA.